One subsystem of modelKMX_BGL (edkerk/pcSecYeastSpecies), a genome-scale metabolic model of an organism or community that the file does not name: 21465 reactions and 269 genes (part 96 of 97).
The model file names no subsystems; reactions are grouped by the subsystem or pathway that their identifiers have in BiGG, VMH, KEGG or MetaCyc, so a group may be only a fragment of its pathway.

20860. r_1491_5_rvs_complex_formation
   KLMA_50433_folding [cell envelope] => r 1491 5 rvs complex [cytoplasm]

20861. r_1491_6_fwd_complex_formation
   KLMA_80068_folding [cell envelope] => r 1491 6 fwd complex [cytoplasm]

20862. r_1491_6_rvs_complex_formation
   KLMA_80068_folding [cell envelope] => r 1491 6 rvs complex [cytoplasm]

20863. r_1492_10_fwd_complex_formation
   KLMA_40096_folding [cell envelope] => r 1492 10 fwd complex [cytoplasm]

20864. r_1492_10_rvs_complex_formation
   KLMA_40096_folding [cell envelope] => r 1492 10 rvs complex [cytoplasm]

20865. r_1492_11_fwd_complex_formation
   KLMA_20544_folding [cell envelope] => r 1492 11 fwd complex [cytoplasm]

20866. r_1492_11_rvs_complex_formation
   KLMA_20544_folding [cell envelope] => r 1492 11 rvs complex [cytoplasm]

20867. r_1492_12_fwd_complex_formation
   KLMA_20151_folding [cell envelope] => r 1492 12 fwd complex [cytoplasm]

20868. r_1492_12_rvs_complex_formation
   KLMA_20151_folding [cell envelope] => r 1492 12 rvs complex [cytoplasm]

20869. r_1492_13_fwd_complex_formation
   KLMA_40084_folding [cell envelope] => r 1492 13 fwd complex [cytoplasm]

20870. r_1492_13_rvs_complex_formation
   KLMA_40084_folding [cell envelope] => r 1492 13 rvs complex [cytoplasm]

20871. r_1492_14_fwd_complex_formation
   KLMA_50139_folding [cell envelope] => r 1492 14 fwd complex [cytoplasm]

20872. r_1492_14_rvs_complex_formation
   KLMA_50139_folding [cell envelope] => r 1492 14 rvs complex [cytoplasm]

20873. r_1492_6_fwd_complex_formation
   KLMA_80071_folding [cell envelope] => r 1492 6 fwd complex [cytoplasm]

20874. r_1492_6_rvs_complex_formation
   KLMA_80071_folding [cell envelope] => r 1492 6 rvs complex [cytoplasm]

20875. r_1492_8_fwd_complex_formation
   KLMA_50233_folding [cell envelope] => r 1492 8 fwd complex [cytoplasm]

20876. r_1492_8_rvs_complex_formation
   KLMA_50233_folding [cell envelope] => r 1492 8 rvs complex [cytoplasm]

20877. r_1493_10_fwd_complex_formation
   KLMA_30001_folding [cell envelope] => r 1493 10 fwd complex [cytoplasm]

20878. r_1493_10_rvs_complex_formation
   KLMA_30001_folding [cell envelope] => r 1493 10 rvs complex [cytoplasm]

20879. r_1493_11_fwd_complex_formation
   KLMA_50001_folding [cell envelope] => r 1493 11 fwd complex [cytoplasm]

20880. r_1493_11_rvs_complex_formation
   KLMA_50001_folding [cell envelope] => r 1493 11 rvs complex [cytoplasm]

20881. r_1493_13_fwd_complex_formation
   KLMA_60558_folding [cell envelope] => r 1493 13 fwd complex [cytoplasm]

20882. r_1493_13_rvs_complex_formation
   KLMA_60558_folding [cell envelope] => r 1493 13 rvs complex [cytoplasm]

20883. r_1493_14_fwd_complex_formation
   KLMA_70001_folding [cell envelope] => r 1493 14 fwd complex [cytoplasm]

20884. r_1493_14_rvs_complex_formation
   KLMA_70001_folding [cell envelope] => r 1493 14 rvs complex [cytoplasm]

20885. r_1493_15_fwd_complex_formation
   KLMA_50233_folding [cell envelope] => r 1493 15 fwd complex [cytoplasm]

20886. r_1493_15_rvs_complex_formation
   KLMA_50233_folding [cell envelope] => r 1493 15 rvs complex [cytoplasm]

20887. r_1493_17_fwd_complex_formation
   KLMA_40096_folding [cell envelope] => r 1493 17 fwd complex [cytoplasm]

20888. r_1493_17_rvs_complex_formation
   KLMA_40096_folding [cell envelope] => r 1493 17 rvs complex [cytoplasm]

20889. r_1493_18_fwd_complex_formation
   KLMA_20544_folding [cell envelope] => r 1493 18 fwd complex [cytoplasm]

20890. r_1493_18_rvs_complex_formation
   KLMA_20544_folding [cell envelope] => r 1493 18 rvs complex [cytoplasm]

20891. r_1493_19_fwd_complex_formation
   KLMA_20151_folding [cell envelope] => r 1493 19 fwd complex [cytoplasm]

20892. r_1493_19_rvs_complex_formation
   KLMA_20151_folding [cell envelope] => r 1493 19 rvs complex [cytoplasm]

20893. r_1493_1_fwd_complex_formation
   KLMA_80174_folding [cell envelope] => r 1493 1 fwd complex [cytoplasm]

20894. r_1493_1_rvs_complex_formation
   KLMA_80174_folding [cell envelope] => r 1493 1 rvs complex [cytoplasm]

20895. r_1493_20_fwd_complex_formation
   KLMA_40084_folding [cell envelope] => r 1493 20 fwd complex [cytoplasm]

20896. r_1493_20_rvs_complex_formation
   KLMA_40084_folding [cell envelope] => r 1493 20 rvs complex [cytoplasm]

20897. r_1493_21_fwd_complex_formation
   KLMA_50139_folding [cell envelope] => r 1493 21 fwd complex [cytoplasm]

20898. r_1493_21_rvs_complex_formation
   KLMA_50139_folding [cell envelope] => r 1493 21 rvs complex [cytoplasm]

20899. r_1493_6_fwd_complex_formation
   KLMA_10789_folding [cell envelope] => r 1493 6 fwd complex [cytoplasm]

20900. r_1493_6_rvs_complex_formation
   KLMA_10789_folding [cell envelope] => r 1493 6 rvs complex [cytoplasm]

20901. r_1493_8_fwd_complex_formation
   KLMA_80071_folding [cell envelope] => r 1493 8 fwd complex [cytoplasm]

20902. r_1493_8_rvs_complex_formation
   KLMA_80071_folding [cell envelope] => r 1493 8 rvs complex [cytoplasm]

20903. r_1493_9_fwd_complex_formation
   KLMA_10009_folding [cell envelope] => r 1493 9 fwd complex [cytoplasm]

20904. r_1493_9_rvs_complex_formation
   KLMA_10009_folding [cell envelope] => r 1493 9 rvs complex [cytoplasm]

20905. r_1494_10_fwd_complex_formation
   KLMA_30001_folding [cell envelope] => r 1494 10 fwd complex [cytoplasm]

20906. r_1494_10_rvs_complex_formation
   KLMA_30001_folding [cell envelope] => r 1494 10 rvs complex [cytoplasm]

20907. r_1494_11_fwd_complex_formation
   KLMA_50001_folding [cell envelope] => r 1494 11 fwd complex [cytoplasm]

20908. r_1494_11_rvs_complex_formation
   KLMA_50001_folding [cell envelope] => r 1494 11 rvs complex [cytoplasm]

20909. r_1494_13_fwd_complex_formation
   KLMA_60558_folding [cell envelope] => r 1494 13 fwd complex [cytoplasm]

20910. r_1494_13_rvs_complex_formation
   KLMA_60558_folding [cell envelope] => r 1494 13 rvs complex [cytoplasm]

20911. r_1494_14_fwd_complex_formation
   KLMA_70001_folding [cell envelope] => r 1494 14 fwd complex [cytoplasm]

20912. r_1494_14_rvs_complex_formation
   KLMA_70001_folding [cell envelope] => r 1494 14 rvs complex [cytoplasm]

20913. r_1494_15_fwd_complex_formation
   KLMA_50233_folding [cell envelope] => r 1494 15 fwd complex [cytoplasm]

20914. r_1494_15_rvs_complex_formation
   KLMA_50233_folding [cell envelope] => r 1494 15 rvs complex [cytoplasm]

20915. r_1494_17_fwd_complex_formation
   KLMA_40096_folding [cell envelope] => r 1494 17 fwd complex [cytoplasm]

20916. r_1494_17_rvs_complex_formation
   KLMA_40096_folding [cell envelope] => r 1494 17 rvs complex [cytoplasm]

20917. r_1494_18_fwd_complex_formation
   KLMA_20544_folding [cell envelope] => r 1494 18 fwd complex [cytoplasm]

20918. r_1494_18_rvs_complex_formation
   KLMA_20544_folding [cell envelope] => r 1494 18 rvs complex [cytoplasm]

20919. r_1494_19_fwd_complex_formation
   KLMA_20151_folding [cell envelope] => r 1494 19 fwd complex [cytoplasm]

20920. r_1494_19_rvs_complex_formation
   KLMA_20151_folding [cell envelope] => r 1494 19 rvs complex [cytoplasm]

20921. r_1494_1_fwd_complex_formation
   KLMA_80174_folding [cell envelope] => r 1494 1 fwd complex [cytoplasm]

20922. r_1494_1_rvs_complex_formation
   KLMA_80174_folding [cell envelope] => r 1494 1 rvs complex [cytoplasm]

20923. r_1494_20_fwd_complex_formation
   KLMA_40084_folding [cell envelope] => r 1494 20 fwd complex [cytoplasm]

20924. r_1494_20_rvs_complex_formation
   KLMA_40084_folding [cell envelope] => r 1494 20 rvs complex [cytoplasm]

20925. r_1494_21_fwd_complex_formation
   KLMA_50139_folding [cell envelope] => r 1494 21 fwd complex [cytoplasm]

20926. r_1494_21_rvs_complex_formation
   KLMA_50139_folding [cell envelope] => r 1494 21 rvs complex [cytoplasm]

20927. r_1494_6_fwd_complex_formation
   KLMA_10789_folding [cell envelope] => r 1494 6 fwd complex [cytoplasm]

20928. r_1494_6_rvs_complex_formation
   KLMA_10789_folding [cell envelope] => r 1494 6 rvs complex [cytoplasm]

20929. r_1494_8_fwd_complex_formation
   KLMA_80071_folding [cell envelope] => r 1494 8 fwd complex [cytoplasm]

20930. r_1494_8_rvs_complex_formation
   KLMA_80071_folding [cell envelope] => r 1494 8 rvs complex [cytoplasm]

20931. r_1494_9_fwd_complex_formation
   KLMA_10009_folding [cell envelope] => r 1494 9 fwd complex [cytoplasm]

20932. r_1494_9_rvs_complex_formation
   KLMA_10009_folding [cell envelope] => r 1494 9 rvs complex [cytoplasm]

20933. r_1495_10_fwd_complex_formation
   KLMA_80068_folding [cell envelope] => r 1495 10 fwd complex [cytoplasm]

20934. r_1495_10_rvs_complex_formation
   KLMA_80068_folding [cell envelope] => r 1495 10 rvs complex [cytoplasm]

20935. r_1495_1_fwd_complex_formation
   KLMA_70354_folding [cell envelope] => r 1495 1 fwd complex [cytoplasm]

20936. r_1495_1_rvs_complex_formation
   KLMA_70354_folding [cell envelope] => r 1495 1 rvs complex [cytoplasm]

20937. r_1495_2_fwd_complex_formation
   KLMA_60531_folding [cell envelope] => r 1495 2 fwd complex [cytoplasm]

20938. r_1495_2_rvs_complex_formation
   KLMA_60531_folding [cell envelope] => r 1495 2 rvs complex [cytoplasm]

20939. r_1495_4_fwd_complex_formation
   KLMA_60041_folding [cell envelope] => r 1495 4 fwd complex [cytoplasm]

20940. r_1495_4_rvs_complex_formation
   KLMA_60041_folding [cell envelope] => r 1495 4 rvs complex [cytoplasm]

20941. r_1495_5_fwd_complex_formation
   KLMA_30093_folding [cell envelope] => r 1495 5 fwd complex [cytoplasm]

20942. r_1495_5_rvs_complex_formation
   KLMA_30093_folding [cell envelope] => r 1495 5 rvs complex [cytoplasm]

20943. r_1495_6_fwd_complex_formation
   KLMA_20795_folding [cell envelope] => r 1495 6 fwd complex [cytoplasm]

20944. r_1495_6_rvs_complex_formation
   KLMA_20795_folding [cell envelope] => r 1495 6 rvs complex [cytoplasm]

20945. r_1495_7_fwd_complex_formation
   KLMA_20485_folding [cell envelope] => r 1495 7 fwd complex [cytoplasm]

20946. r_1495_7_rvs_complex_formation
   KLMA_20485_folding [cell envelope] => r 1495 7 rvs complex [cytoplasm]

20947. r_1495_9_fwd_complex_formation
   KLMA_50433_folding [cell envelope] => r 1495 9 fwd complex [cytoplasm]

20948. r_1495_9_rvs_complex_formation
   KLMA_50433_folding [cell envelope] => r 1495 9 rvs complex [cytoplasm]

20949. r_1496_10_fwd_complex_formation
   KLMA_80068_folding [cell envelope] => r 1496 10 fwd complex [cytoplasm]

20950. r_1496_10_rvs_complex_formation
   KLMA_80068_folding [cell envelope] => r 1496 10 rvs complex [cytoplasm]

20951. r_1496_1_fwd_complex_formation
   KLMA_70354_folding [cell envelope] => r 1496 1 fwd complex [cytoplasm]

20952. r_1496_1_rvs_complex_formation
   KLMA_70354_folding [cell envelope] => r 1496 1 rvs complex [cytoplasm]

20953. r_1496_2_fwd_complex_formation
   KLMA_60531_folding [cell envelope] => r 1496 2 fwd complex [cytoplasm]

20954. r_1496_2_rvs_complex_formation
   KLMA_60531_folding [cell envelope] => r 1496 2 rvs complex [cytoplasm]

20955. r_1496_4_fwd_complex_formation
   KLMA_60041_folding [cell envelope] => r 1496 4 fwd complex [cytoplasm]

20956. r_1496_4_rvs_complex_formation
   KLMA_60041_folding [cell envelope] => r 1496 4 rvs complex [cytoplasm]

20957. r_1496_5_fwd_complex_formation
   KLMA_30093_folding [cell envelope] => r 1496 5 fwd complex [cytoplasm]

20958. r_1496_5_rvs_complex_formation
   KLMA_30093_folding [cell envelope] => r 1496 5 rvs complex [cytoplasm]

20959. r_1496_6_fwd_complex_formation
   KLMA_20795_folding [cell envelope] => r 1496 6 fwd complex [cytoplasm]

20960. r_1496_6_rvs_complex_formation
   KLMA_20795_folding [cell envelope] => r 1496 6 rvs complex [cytoplasm]

20961. r_1496_7_fwd_complex_formation
   KLMA_20485_folding [cell envelope] => r 1496 7 fwd complex [cytoplasm]

20962. r_1496_7_rvs_complex_formation
   KLMA_20485_folding [cell envelope] => r 1496 7 rvs complex [cytoplasm]

20963. r_1496_8_fwd_complex_formation
   KLMA_20592_folding [cell envelope] => r 1496 8 fwd complex [cytoplasm]

20964. r_1496_8_rvs_complex_formation
   KLMA_20592_folding [cell envelope] => r 1496 8 rvs complex [cytoplasm]

20965. r_1496_9_fwd_complex_formation
   KLMA_50433_folding [cell envelope] => r 1496 9 fwd complex [cytoplasm]

20966. r_1496_9_rvs_complex_formation
   KLMA_50433_folding [cell envelope] => r 1496 9 rvs complex [cytoplasm]

20967. r_1497_1_fwd_complex_formation
   KLMA_10789_folding [cell envelope] => r 1497 1 fwd complex [cytoplasm]

20968. r_1497_1_rvs_complex_formation
   KLMA_10789_folding [cell envelope] => r 1497 1 rvs complex [cytoplasm]

20969. r_1497_2_fwd_complex_formation
   KLMA_50233_folding [cell envelope] => r 1497 2 fwd complex [cytoplasm]

20970. r_1497_2_rvs_complex_formation
   KLMA_50233_folding [cell envelope] => r 1497 2 rvs complex [cytoplasm]

20971. r_1497_3_fwd_complex_formation
   KLMA_40096_folding [cell envelope] => r 1497 3 fwd complex [cytoplasm]

20972. r_1497_3_rvs_complex_formation
   KLMA_40096_folding [cell envelope] => r 1497 3 rvs complex [cytoplasm]

20973. r_1497_4_fwd_complex_formation
   KLMA_20544_folding [cell envelope] => r 1497 4 fwd complex [cytoplasm]

20974. r_1497_4_rvs_complex_formation
   KLMA_20544_folding [cell envelope] => r 1497 4 rvs complex [cytoplasm]

20975. r_1499_1_fwd_complex_formation
   KLMA_10789_folding [cell envelope] => r 1499 1 fwd complex [cytoplasm]

20976. r_1499_1_rvs_complex_formation
   KLMA_10789_folding [cell envelope] => r 1499 1 rvs complex [cytoplasm]

20977. r_1499_2_fwd_complex_formation
   KLMA_50233_folding [cell envelope] => r 1499 2 fwd complex [cytoplasm]

20978. r_1499_2_rvs_complex_formation
   KLMA_50233_folding [cell envelope] => r 1499 2 rvs complex [cytoplasm]

20979. r_1499_3_fwd_complex_formation
   KLMA_40096_folding [cell envelope] => r 1499 3 fwd complex [cytoplasm]

20980. r_1499_3_rvs_complex_formation
   KLMA_40096_folding [cell envelope] => r 1499 3 rvs complex [cytoplasm]

20981. r_1499_4_fwd_complex_formation
   KLMA_20544_folding [cell envelope] => r 1499 4 fwd complex [cytoplasm]

20982. r_1499_4_rvs_complex_formation
   KLMA_20544_folding [cell envelope] => r 1499 4 rvs complex [cytoplasm]

20983. r_1500_1_fwd_complex_formation
   KLMA_20795_folding [cell envelope] => r 1500 1 fwd complex [cytoplasm]

20984. r_1500_1_rvs_complex_formation
   KLMA_20795_folding [cell envelope] => r 1500 1 rvs complex [cytoplasm]

20985. r_1500_2_fwd_complex_formation
   KLMA_20485_folding [cell envelope] => r 1500 2 fwd complex [cytoplasm]

20986. r_1500_2_rvs_complex_formation
   KLMA_20485_folding [cell envelope] => r 1500 2 rvs complex [cytoplasm]

20987. r_1501_2_fwd_complex_formation
   KLMA_30073_folding [cell envelope] => r 1501 2 fwd complex [cytoplasm]

20988. r_1501_2_rvs_complex_formation
   KLMA_30073_folding [cell envelope] => r 1501 2 rvs complex [cytoplasm]

20989. r_1504_1_fwd_complex_formation
   KLMA_60531_folding [cell envelope] => r 1504 1 fwd complex [cytoplasm]

20990. r_1504_1_rvs_complex_formation
   KLMA_60531_folding [cell envelope] => r 1504 1 rvs complex [cytoplasm]

20991. r_1504_2_fwd_complex_formation
   KLMA_30093_folding [cell envelope] => r 1504 2 fwd complex [cytoplasm]

20992. r_1504_2_rvs_complex_formation
   KLMA_30093_folding [cell envelope] => r 1504 2 rvs complex [cytoplasm]

20993. r_1504_3_fwd_complex_formation
   KLMA_20795_folding [cell envelope] => r 1504 3 fwd complex [cytoplasm]

20994. r_1504_3_rvs_complex_formation
   KLMA_20795_folding [cell envelope] => r 1504 3 rvs complex [cytoplasm]

20995. r_1504_4_fwd_complex_formation
   KLMA_20485_folding [cell envelope] => r 1504 4 fwd complex [cytoplasm]

20996. r_1504_4_rvs_complex_formation
   KLMA_20485_folding [cell envelope] => r 1504 4 rvs complex [cytoplasm]

20997. r_1504_5_fwd_complex_formation
   KLMA_50433_folding [cell envelope] => r 1504 5 fwd complex [cytoplasm]

20998. r_1504_5_rvs_complex_formation
   KLMA_50433_folding [cell envelope] => r 1504 5 rvs complex [cytoplasm]

20999. r_1505_1_fwd_complex_formation
   KLMA_60531_folding [cell envelope] => r 1505 1 fwd complex [cytoplasm]

21000. r_1505_1_rvs_complex_formation
   KLMA_60531_folding [cell envelope] => r 1505 1 rvs complex [cytoplasm]

21001. r_1505_2_fwd_complex_formation
   KLMA_30093_folding [cell envelope] => r 1505 2 fwd complex [cytoplasm]

21002. r_1505_2_rvs_complex_formation
   KLMA_30093_folding [cell envelope] => r 1505 2 rvs complex [cytoplasm]

21003. r_1505_3_fwd_complex_formation
   KLMA_20795_folding [cell envelope] => r 1505 3 fwd complex [cytoplasm]

21004. r_1505_3_rvs_complex_formation
   KLMA_20795_folding [cell envelope] => r 1505 3 rvs complex [cytoplasm]

21005. r_1505_4_fwd_complex_formation
   KLMA_20485_folding [cell envelope] => r 1505 4 fwd complex [cytoplasm]

21006. r_1505_4_rvs_complex_formation
   KLMA_20485_folding [cell envelope] => r 1505 4 rvs complex [cytoplasm]

21007. r_1505_5_fwd_complex_formation
   KLMA_50433_folding [cell envelope] => r 1505 5 fwd complex [cytoplasm]

21008. r_1505_5_rvs_complex_formation
   KLMA_50433_folding [cell envelope] => r 1505 5 rvs complex [cytoplasm]

21009. r_1506_1_fwd_complex_formation
   KLMA_10789_folding [cell envelope] => r 1506 1 fwd complex [cytoplasm]

21010. r_1506_1_rvs_complex_formation
   KLMA_10789_folding [cell envelope] => r 1506 1 rvs complex [cytoplasm]

21011. r_1506_2_fwd_complex_formation
   KLMA_50233_folding [cell envelope] => r 1506 2 fwd complex [cytoplasm]

21012. r_1506_2_rvs_complex_formation
   KLMA_50233_folding [cell envelope] => r 1506 2 rvs complex [cytoplasm]

21013. r_1506_3_fwd_complex_formation
   KLMA_40096_folding [cell envelope] => r 1506 3 fwd complex [cytoplasm]

21014. r_1506_3_rvs_complex_formation
   KLMA_40096_folding [cell envelope] => r 1506 3 rvs complex [cytoplasm]

21015. r_1506_4_fwd_complex_formation
   KLMA_20544_folding [cell envelope] => r 1506 4 fwd complex [cytoplasm]

21016. r_1506_4_rvs_complex_formation
   KLMA_20544_folding [cell envelope] => r 1506 4 rvs complex [cytoplasm]

21017. r_1507_1_fwd_complex_formation
   KLMA_60531_folding [cell envelope] => r 1507 1 fwd complex [cytoplasm]

21018. r_1507_1_rvs_complex_formation
   KLMA_60531_folding [cell envelope] => r 1507 1 rvs complex [cytoplasm]

21019. r_1507_2_fwd_complex_formation
   KLMA_30093_folding [cell envelope] => r 1507 2 fwd complex [cytoplasm]

21020. r_1507_2_rvs_complex_formation
   KLMA_30093_folding [cell envelope] => r 1507 2 rvs complex [cytoplasm]

21021. r_1507_3_fwd_complex_formation
   KLMA_20592_folding [cell envelope] => r 1507 3 fwd complex [cytoplasm]

21022. r_1507_3_rvs_complex_formation
   KLMA_20592_folding [cell envelope] => r 1507 3 rvs complex [cytoplasm]

21023. r_1507_5_fwd_complex_formation
   KLMA_80068_folding [cell envelope] => r 1507 5 fwd complex [cytoplasm]

21024. r_1507_5_rvs_complex_formation
   KLMA_80068_folding [cell envelope] => r 1507 5 rvs complex [cytoplasm]

21025. r_1508_1_fwd_complex_formation
   KLMA_60531_folding [cell envelope] => r 1508 1 fwd complex [cytoplasm]

21026. r_1508_1_rvs_complex_formation
   KLMA_60531_folding [cell envelope] => r 1508 1 rvs complex [cytoplasm]

21027. r_1508_2_fwd_complex_formation
   KLMA_30093_folding [cell envelope] => r 1508 2 fwd complex [cytoplasm]

21028. r_1508_2_rvs_complex_formation
   KLMA_30093_folding [cell envelope] => r 1508 2 rvs complex [cytoplasm]

21029. r_1508_3_fwd_complex_formation
   KLMA_20592_folding [cell envelope] => r 1508 3 fwd complex [cytoplasm]

21030. r_1508_3_rvs_complex_formation
   KLMA_20592_folding [cell envelope] => r 1508 3 rvs complex [cytoplasm]

21031. r_1508_5_fwd_complex_formation
   KLMA_80068_folding [cell envelope] => r 1508 5 fwd complex [cytoplasm]

21032. r_1508_5_rvs_complex_formation
   KLMA_80068_folding [cell envelope] => r 1508 5 rvs complex [cytoplasm]

21033. r_1559_13_complex_formation
   KLMA_60074_folding [cell envelope] => r 1559 13 complex [cytoplasm]

21034. r_1559_14_complex_formation
   KLMA_10394_folding [cell envelope] => r 1559 14 complex [cytoplasm]

21035. r_1559_15_complex_formation
   KLMA_10071_folding [cell envelope] => r 1559 15 complex [cytoplasm]

21036. r_1559_16_complex_formation
   KLMA_80054_folding [cell envelope] => r 1559 16 complex [cytoplasm]

21037. r_1559_19_complex_formation
   KLMA_30073_folding [cell envelope] => r 1559 19 complex [cytoplasm]

21038. r_1559_22_complex_formation
   KLMA_50232_folding [cell envelope] => r 1559 22 complex [cytoplasm]

21039. r_1559_25_complex_formation
   KLMA_10532_folding [cell envelope] => r 1559 25 complex [cytoplasm]

21040. r_1559_8_complex_formation
   KLMA_40123_folding [cell envelope] => r 1559 8 complex [cytoplasm]

21041. r_1560_13_complex_formation
   KLMA_60074_folding [cell envelope] => r 1560 13 complex [cytoplasm]

21042. r_1560_14_complex_formation
   KLMA_10394_folding [cell envelope] => r 1560 14 complex [cytoplasm]

21043. r_1560_15_complex_formation
   KLMA_10071_folding [cell envelope] => r 1560 15 complex [cytoplasm]

21044. r_1560_16_complex_formation
   KLMA_80054_folding [cell envelope] => r 1560 16 complex [cytoplasm]

21045. r_1560_19_complex_formation
   KLMA_30073_folding [cell envelope] => r 1560 19 complex [cytoplasm]

21046. r_1560_22_complex_formation
   KLMA_50232_folding [cell envelope] => r 1560 22 complex [cytoplasm]

21047. r_1560_25_complex_formation
   KLMA_10532_folding [cell envelope] => r 1560 25 complex [cytoplasm]

21048. r_1560_8_complex_formation
   KLMA_40123_folding [cell envelope] => r 1560 8 complex [cytoplasm]

21049. r_1562_10_fwd_complex_formation
   KLMA_50362_folding [cell envelope] => r 1562 10 fwd complex [cytoplasm]

21050. r_1562_10_rvs_complex_formation
   KLMA_50362_folding [cell envelope] => r 1562 10 rvs complex [cytoplasm]

21051. r_1562_12_fwd_complex_formation
   KLMA_20580_folding [cell envelope] => r 1562 12 fwd complex [cytoplasm]

21052. r_1562_12_rvs_complex_formation
   KLMA_20580_folding [cell envelope] => r 1562 12 rvs complex [cytoplasm]

21053. r_1562_19_fwd_complex_formation
   KLMA_50363_folding [cell envelope] => r 1562 19 fwd complex [cytoplasm]

21054. r_1562_19_rvs_complex_formation
   KLMA_50363_folding [cell envelope] => r 1562 19 rvs complex [cytoplasm]

21055. r_1562_24_fwd_complex_formation
   KLMA_40096_folding [cell envelope] => r 1562 24 fwd complex [cytoplasm]

21056. r_1562_24_rvs_complex_formation
   KLMA_40096_folding [cell envelope] => r 1562 24 rvs complex [cytoplasm]

21057. r_1562_25_fwd_complex_formation
   KLMA_20544_folding [cell envelope] => r 1562 25 fwd complex [cytoplasm]

21058. r_1562_25_rvs_complex_formation
   KLMA_20544_folding [cell envelope] => r 1562 25 rvs complex [cytoplasm]

21059. r_1562_5_fwd_complex_formation
   KLMA_80389_folding [cell envelope] => r 1562 5 fwd complex [cytoplasm]

21060. r_1562_5_rvs_complex_formation
   KLMA_80389_folding [cell envelope] => r 1562 5 rvs complex [cytoplasm]

21061. r_1562_8_fwd_complex_formation
   KLMA_50360_folding [cell envelope] => r 1562 8 fwd complex [cytoplasm]

21062. r_1562_8_rvs_complex_formation
   KLMA_50360_folding [cell envelope] => r 1562 8 rvs complex [cytoplasm]

21063. r_1562_9_fwd_complex_formation
   KLMA_50361_folding [cell envelope] => r 1562 9 fwd complex [cytoplasm]

21064. r_1562_9_rvs_complex_formation
   KLMA_50361_folding [cell envelope] => r 1562 9 rvs complex [cytoplasm]

21065. r_1568_10_fwd_complex_formation
   KLMA_50362_folding [cell envelope] => r 1568 10 fwd complex [cytoplasm]

21066. r_1568_10_rvs_complex_formation
   KLMA_50362_folding [cell envelope] => r 1568 10 rvs complex [cytoplasm]

21067. r_1568_12_fwd_complex_formation
   KLMA_20580_folding [cell envelope] => r 1568 12 fwd complex [cytoplasm]

21068. r_1568_12_rvs_complex_formation
   KLMA_20580_folding [cell envelope] => r 1568 12 rvs complex [cytoplasm]

21069. r_1568_19_fwd_complex_formation
   KLMA_50363_folding [cell envelope] => r 1568 19 fwd complex [cytoplasm]

21070. r_1568_19_rvs_complex_formation
   KLMA_50363_folding [cell envelope] => r 1568 19 rvs complex [cytoplasm]

21071. r_1568_1_fwd_complex_formation
   KLMA_10545_folding [cell envelope] => r 1568 1 fwd complex [cytoplasm]

21072. r_1568_1_rvs_complex_formation
   KLMA_10545_folding [cell envelope] => r 1568 1 rvs complex [cytoplasm]

21073. r_1568_20_fwd_complex_formation
   KLMA_50364_folding [cell envelope] => r 1568 20 fwd complex [cytoplasm]

21074. r_1568_20_rvs_complex_formation
   KLMA_50364_folding [cell envelope] => r 1568 20 rvs complex [cytoplasm]

21075. r_1568_24_fwd_complex_formation
   KLMA_40096_folding [cell envelope] => r 1568 24 fwd complex [cytoplasm]

21076. r_1568_24_rvs_complex_formation
   KLMA_40096_folding [cell envelope] => r 1568 24 rvs complex [cytoplasm]

21077. r_1568_25_fwd_complex_formation
   KLMA_20544_folding [cell envelope] => r 1568 25 fwd complex [cytoplasm]

21078. r_1568_25_rvs_complex_formation
   KLMA_20544_folding [cell envelope] => r 1568 25 rvs complex [cytoplasm]

21079. r_1568_2_fwd_complex_formation
   KLMA_10546_folding [cell envelope] => r 1568 2 fwd complex [cytoplasm]

21080. r_1568_2_rvs_complex_formation
   KLMA_10546_folding [cell envelope] => r 1568 2 rvs complex [cytoplasm]

21081. r_1568_3_fwd_complex_formation
   KLMA_10547_folding [cell envelope] => r 1568 3 fwd complex [cytoplasm]

21082. r_1568_3_rvs_complex_formation
   KLMA_10547_folding [cell envelope] => r 1568 3 rvs complex [cytoplasm]

21083. r_1568_4_fwd_complex_formation
   KLMA_50032_folding [cell envelope] => r 1568 4 fwd complex [cytoplasm]

21084. r_1568_4_rvs_complex_formation
   KLMA_50032_folding [cell envelope] => r 1568 4 rvs complex [cytoplasm]

21085. r_1568_5_fwd_complex_formation
   KLMA_80389_folding [cell envelope] => r 1568 5 fwd complex [cytoplasm]

21086. r_1568_5_rvs_complex_formation
   KLMA_80389_folding [cell envelope] => r 1568 5 rvs complex [cytoplasm]

21087. r_1568_8_fwd_complex_formation
   KLMA_50360_folding [cell envelope] => r 1568 8 fwd complex [cytoplasm]

21088. r_1568_8_rvs_complex_formation
   KLMA_50360_folding [cell envelope] => r 1568 8 rvs complex [cytoplasm]

21089. r_1568_9_fwd_complex_formation
   KLMA_50361_folding [cell envelope] => r 1568 9 fwd complex [cytoplasm]

21090. r_1568_9_rvs_complex_formation
   KLMA_50361_folding [cell envelope] => r 1568 9 rvs complex [cytoplasm]

21091. r_1569_10_fwd_complex_formation
   KLMA_50362_folding [cell envelope] => r 1569 10 fwd complex [cytoplasm]

21092. r_1569_10_rvs_complex_formation
   KLMA_50362_folding [cell envelope] => r 1569 10 rvs complex [cytoplasm]

21093. r_1569_12_fwd_complex_formation
   KLMA_20580_folding [cell envelope] => r 1569 12 fwd complex [cytoplasm]

21094. r_1569_12_rvs_complex_formation
   KLMA_20580_folding [cell envelope] => r 1569 12 rvs complex [cytoplasm]

21095. r_1569_19_fwd_complex_formation
   KLMA_50363_folding [cell envelope] => r 1569 19 fwd complex [cytoplasm]

21096. r_1569_19_rvs_complex_formation
   KLMA_50363_folding [cell envelope] => r 1569 19 rvs complex [cytoplasm]

21097. r_1569_1_fwd_complex_formation
   KLMA_10545_folding [cell envelope] => r 1569 1 fwd complex [cytoplasm]

21098. r_1569_1_rvs_complex_formation
   KLMA_10545_folding [cell envelope] => r 1569 1 rvs complex [cytoplasm]

21099. r_1569_20_fwd_complex_formation
   KLMA_50364_folding [cell envelope] => r 1569 20 fwd complex [cytoplasm]

21100. r_1569_20_rvs_complex_formation
   KLMA_50364_folding [cell envelope] => r 1569 20 rvs complex [cytoplasm]

21101. r_1569_24_fwd_complex_formation
   KLMA_40096_folding [cell envelope] => r 1569 24 fwd complex [cytoplasm]

21102. r_1569_24_rvs_complex_formation
   KLMA_40096_folding [cell envelope] => r 1569 24 rvs complex [cytoplasm]

21103. r_1569_25_fwd_complex_formation
   KLMA_20544_folding [cell envelope] => r 1569 25 fwd complex [cytoplasm]

21104. r_1569_25_rvs_complex_formation
   KLMA_20544_folding [cell envelope] => r 1569 25 rvs complex [cytoplasm]

21105. r_1569_2_fwd_complex_formation
   KLMA_10546_folding [cell envelope] => r 1569 2 fwd complex [cytoplasm]

21106. r_1569_2_rvs_complex_formation
   KLMA_10546_folding [cell envelope] => r 1569 2 rvs complex [cytoplasm]

21107. r_1569_3_fwd_complex_formation
   KLMA_10547_folding [cell envelope] => r 1569 3 fwd complex [cytoplasm]

21108. r_1569_3_rvs_complex_formation
   KLMA_10547_folding [cell envelope] => r 1569 3 rvs complex [cytoplasm]

21109. r_1569_4_fwd_complex_formation
   KLMA_50032_folding [cell envelope] => r 1569 4 fwd complex [cytoplasm]

21110. r_1569_4_rvs_complex_formation
   KLMA_50032_folding [cell envelope] => r 1569 4 rvs complex [cytoplasm]

21111. r_1569_5_fwd_complex_formation
   KLMA_80389_folding [cell envelope] => r 1569 5 fwd complex [cytoplasm]

21112. r_1569_5_rvs_complex_formation
   KLMA_80389_folding [cell envelope] => r 1569 5 rvs complex [cytoplasm]

21113. r_1569_7_fwd_complex_formation
   KLMA_80273_folding [cell envelope] => r 1569 7 fwd complex [cytoplasm]

21114. r_1569_7_rvs_complex_formation
   KLMA_80273_folding [cell envelope] => r 1569 7 rvs complex [cytoplasm]

21115. r_1569_8_fwd_complex_formation
   KLMA_50360_folding [cell envelope] => r 1569 8 fwd complex [cytoplasm]

21116. r_1569_8_rvs_complex_formation
   KLMA_50360_folding [cell envelope] => r 1569 8 rvs complex [cytoplasm]

21117. r_1569_9_fwd_complex_formation
   KLMA_50361_folding [cell envelope] => r 1569 9 fwd complex [cytoplasm]

21118. r_1569_9_rvs_complex_formation
   KLMA_50361_folding [cell envelope] => r 1569 9 rvs complex [cytoplasm]

21119. r_1584_10_fwd_complex_formation
   KLMA_70001_folding [cell envelope] => r 1584 10 fwd complex [cytoplasm]

21120. r_1584_10_rvs_complex_formation
   KLMA_70001_folding [cell envelope] => r 1584 10 rvs complex [cytoplasm]

21121. r_1584_12_fwd_complex_formation
   KLMA_20151_folding [cell envelope] => r 1584 12 fwd complex [cytoplasm]

21122. r_1584_12_rvs_complex_formation
   KLMA_20151_folding [cell envelope] => r 1584 12 rvs complex [cytoplasm]

21123. r_1584_13_fwd_complex_formation
   KLMA_40084_folding [cell envelope] => r 1584 13 fwd complex [cytoplasm]

21124. r_1584_13_rvs_complex_formation
   KLMA_40084_folding [cell envelope] => r 1584 13 rvs complex [cytoplasm]

21125. r_1584_14_fwd_complex_formation
   KLMA_50139_folding [cell envelope] => r 1584 14 fwd complex [cytoplasm]

21126. r_1584_14_rvs_complex_formation
   KLMA_50139_folding [cell envelope] => r 1584 14 rvs complex [cytoplasm]

21127. r_1584_7_fwd_complex_formation
   KLMA_30001_folding [cell envelope] => r 1584 7 fwd complex [cytoplasm]

21128. r_1584_7_rvs_complex_formation
   KLMA_30001_folding [cell envelope] => r 1584 7 rvs complex [cytoplasm]

21129. r_1584_8_fwd_complex_formation
   KLMA_50001_folding [cell envelope] => r 1584 8 fwd complex [cytoplasm]

21130. r_1584_8_rvs_complex_formation
   KLMA_50001_folding [cell envelope] => r 1584 8 rvs complex [cytoplasm]

21131. r_1584_9_fwd_complex_formation
   KLMA_60558_folding [cell envelope] => r 1584 9 fwd complex [cytoplasm]

21132. r_1584_9_rvs_complex_formation
   KLMA_60558_folding [cell envelope] => r 1584 9 rvs complex [cytoplasm]

21133. r_1585_10_fwd_complex_formation
   KLMA_50362_folding [cell envelope] => r 1585 10 fwd complex [cytoplasm]

21134. r_1585_10_rvs_complex_formation
   KLMA_50362_folding [cell envelope] => r 1585 10 rvs complex [cytoplasm]

21135. r_1585_12_fwd_complex_formation
   KLMA_20580_folding [cell envelope] => r 1585 12 fwd complex [cytoplasm]

21136. r_1585_12_rvs_complex_formation
   KLMA_20580_folding [cell envelope] => r 1585 12 rvs complex [cytoplasm]

21137. r_1585_18_fwd_complex_formation
   KLMA_20638_folding [cell envelope] => r 1585 18 fwd complex [cytoplasm]

21138. r_1585_18_rvs_complex_formation
   KLMA_20638_folding [cell envelope] => r 1585 18 rvs complex [cytoplasm]

21139. r_1585_19_fwd_complex_formation
   KLMA_50363_folding [cell envelope] => r 1585 19 fwd complex [cytoplasm]

21140. r_1585_19_rvs_complex_formation
   KLMA_50363_folding [cell envelope] => r 1585 19 rvs complex [cytoplasm]

21141. r_1585_1_fwd_complex_formation
   KLMA_10545_folding [cell envelope] => r 1585 1 fwd complex [cytoplasm]

21142. r_1585_1_rvs_complex_formation
   KLMA_10545_folding [cell envelope] => r 1585 1 rvs complex [cytoplasm]

21143. r_1585_20_fwd_complex_formation
   KLMA_50364_folding [cell envelope] => r 1585 20 fwd complex [cytoplasm]

21144. r_1585_20_rvs_complex_formation
   KLMA_50364_folding [cell envelope] => r 1585 20 rvs complex [cytoplasm]

21145. r_1585_21_fwd_complex_formation
   KLMA_60507_folding [cell envelope] => r 1585 21 fwd complex [cytoplasm]

21146. r_1585_21_rvs_complex_formation
   KLMA_60507_folding [cell envelope] => r 1585 21 rvs complex [cytoplasm]

21147. r_1585_24_fwd_complex_formation
   KLMA_40096_folding [cell envelope] => r 1585 24 fwd complex [cytoplasm]

21148. r_1585_24_rvs_complex_formation
   KLMA_40096_folding [cell envelope] => r 1585 24 rvs complex [cytoplasm]

21149. r_1585_25_fwd_complex_formation
   KLMA_20544_folding [cell envelope] => r 1585 25 fwd complex [cytoplasm]

21150. r_1585_25_rvs_complex_formation
   KLMA_20544_folding [cell envelope] => r 1585 25 rvs complex [cytoplasm]

21151. r_1585_26_fwd_complex_formation
   KLMA_70145_folding [cell envelope] => r 1585 26 fwd complex [cytoplasm]

21152. r_1585_26_rvs_complex_formation
   KLMA_70145_folding [cell envelope] => r 1585 26 rvs complex [cytoplasm]

21153. r_1585_27_fwd_complex_formation
   KLMA_80101_folding [cell envelope] => r 1585 27 fwd complex [cytoplasm]

21154. r_1585_27_rvs_complex_formation
   KLMA_80101_folding [cell envelope] => r 1585 27 rvs complex [cytoplasm]

21155. r_1585_2_fwd_complex_formation
   KLMA_10546_folding [cell envelope] => r 1585 2 fwd complex [cytoplasm]

21156. r_1585_2_rvs_complex_formation
   KLMA_10546_folding [cell envelope] => r 1585 2 rvs complex [cytoplasm]

21157. r_1585_3_fwd_complex_formation
   KLMA_10547_folding [cell envelope] => r 1585 3 fwd complex [cytoplasm]

21158. r_1585_3_rvs_complex_formation
   KLMA_10547_folding [cell envelope] => r 1585 3 rvs complex [cytoplasm]

21159. r_1585_4_fwd_complex_formation
   KLMA_50032_folding [cell envelope] => r 1585 4 fwd complex [cytoplasm]

21160. r_1585_4_rvs_complex_formation
   KLMA_50032_folding [cell envelope] => r 1585 4 rvs complex [cytoplasm]

21161. r_1585_5_fwd_complex_formation
   KLMA_80389_folding [cell envelope] => r 1585 5 fwd complex [cytoplasm]

21162. r_1585_5_rvs_complex_formation
   KLMA_80389_folding [cell envelope] => r 1585 5 rvs complex [cytoplasm]

21163. r_1585_6_fwd_complex_formation
   KLMA_70003_folding [cell envelope] => r 1585 6 fwd complex [cytoplasm]

21164. r_1585_6_rvs_complex_formation
   KLMA_70003_folding [cell envelope] => r 1585 6 rvs complex [cytoplasm]

21165. r_1585_7_fwd_complex_formation
   KLMA_80273_folding [cell envelope] => r 1585 7 fwd complex [cytoplasm]

21166. r_1585_7_rvs_complex_formation
   KLMA_80273_folding [cell envelope] => r 1585 7 rvs complex [cytoplasm]

21167. r_1585_8_fwd_complex_formation
   KLMA_50360_folding [cell envelope] => r 1585 8 fwd complex [cytoplasm]

21168. r_1585_8_rvs_complex_formation
   KLMA_50360_folding [cell envelope] => r 1585 8 rvs complex [cytoplasm]

21169. r_1585_9_fwd_complex_formation
   KLMA_50361_folding [cell envelope] => r 1585 9 fwd complex [cytoplasm]

21170. r_1585_9_rvs_complex_formation
   KLMA_50361_folding [cell envelope] => r 1585 9 rvs complex [cytoplasm]

21171. r_1586_10_fwd_complex_formation
   KLMA_50362_folding [cell envelope] => r 1586 10 fwd complex [cytoplasm]

21172. r_1586_10_rvs_complex_formation
   KLMA_50362_folding [cell envelope] => r 1586 10 rvs complex [cytoplasm]

21173. r_1586_12_fwd_complex_formation
   KLMA_20580_folding [cell envelope] => r 1586 12 fwd complex [cytoplasm]

21174. r_1586_12_rvs_complex_formation
   KLMA_20580_folding [cell envelope] => r 1586 12 rvs complex [cytoplasm]

21175. r_1586_18_fwd_complex_formation
   KLMA_20638_folding [cell envelope] => r 1586 18 fwd complex [cytoplasm]

21176. r_1586_18_rvs_complex_formation
   KLMA_20638_folding [cell envelope] => r 1586 18 rvs complex [cytoplasm]

21177. r_1586_19_fwd_complex_formation
   KLMA_50363_folding [cell envelope] => r 1586 19 fwd complex [cytoplasm]

21178. r_1586_19_rvs_complex_formation
   KLMA_50363_folding [cell envelope] => r 1586 19 rvs complex [cytoplasm]

21179. r_1586_1_fwd_complex_formation
   KLMA_10545_folding [cell envelope] => r 1586 1 fwd complex [cytoplasm]

21180. r_1586_1_rvs_complex_formation
   KLMA_10545_folding [cell envelope] => r 1586 1 rvs complex [cytoplasm]

21181. r_1586_20_fwd_complex_formation
   KLMA_50364_folding [cell envelope] => r 1586 20 fwd complex [cytoplasm]

21182. r_1586_20_rvs_complex_formation
   KLMA_50364_folding [cell envelope] => r 1586 20 rvs complex [cytoplasm]

21183. r_1586_21_fwd_complex_formation
   KLMA_60507_folding [cell envelope] => r 1586 21 fwd complex [cytoplasm]

21184. r_1586_21_rvs_complex_formation
   KLMA_60507_folding [cell envelope] => r 1586 21 rvs complex [cytoplasm]

21185. r_1586_22_fwd_complex_formation
   KLMA_30607_folding [cell envelope] => r 1586 22 fwd complex [cytoplasm]

21186. r_1586_22_rvs_complex_formation
   KLMA_30607_folding [cell envelope] => r 1586 22 rvs complex [cytoplasm]

21187. r_1586_23_fwd_complex_formation
   KLMA_60180_folding [cell envelope] => r 1586 23 fwd complex [cytoplasm]

21188. r_1586_23_rvs_complex_formation
   KLMA_60180_folding [cell envelope] => r 1586 23 rvs complex [cytoplasm]

21189. r_1586_24_fwd_complex_formation
   KLMA_70145_folding [cell envelope] => r 1586 24 fwd complex [cytoplasm]

21190. r_1586_24_rvs_complex_formation
   KLMA_70145_folding [cell envelope] => r 1586 24 rvs complex [cytoplasm]

21191. r_1586_25_fwd_complex_formation
   KLMA_80101_folding [cell envelope] => r 1586 25 fwd complex [cytoplasm]

21192. r_1586_25_rvs_complex_formation
   KLMA_80101_folding [cell envelope] => r 1586 25 rvs complex [cytoplasm]

21193. r_1586_2_fwd_complex_formation
   KLMA_10546_folding [cell envelope] => r 1586 2 fwd complex [cytoplasm]

21194. r_1586_2_rvs_complex_formation
   KLMA_10546_folding [cell envelope] => r 1586 2 rvs complex [cytoplasm]

21195. r_1586_3_fwd_complex_formation
   KLMA_10547_folding [cell envelope] => r 1586 3 fwd complex [cytoplasm]

Subsystem: Transport